Biosynthesis of secondary metabolites - Mucilaginibacter sabulilitoris (part 1 of 3)
KEGG pathway msab01110
Organism: Mucilaginibacter sabulilitoris (Prokaryotes > Bacteria > Bacteroidota > Mucilaginibacter)
The steps and any description are KEGG's general ones. This genome's genes are matched to them by orthology.
Class: Pathway map

[Valine/isoleucine biosynthesis, pyruvate => valine / 2-oxobutanoate => isoleucine (module M00019, complete in this genome)]
1. Pyruvate <=> (S)-2-Acetolactate. (S)-2-Acetolactate + CO2 <=> 2 Pyruvate (R00226, EC 2.2.1.6). Catalysed by acetolactate synthase I/II/III large subunit: ilvB (SNE25_07755), ilvB (SNE25_19850); acetolactate synthase I/III small subunit: ilvN (SNE25_07750).
2. (S)-2-Acetolactate <=> 3-Hydroxy-3-methyl-2-oxobutanoic acid (R05071, EC 1.1.1.86). Catalysed by ketol-acid reductoisomerase: ilvC (SNE25_07745).
3. 3-Hydroxy-3-methyl-2-oxobutanoic acid <=> (R)-2,3-Dihydroxy-3-methylbutanoate. (R)-2,3-Dihydroxy-3-methylbutanoate + NADP+ <=> 3-Hydroxy-3-methyl-2-oxobutanoic acid + NADPH + H+ (R04440, EC 1.1.1.86). Catalysed by ketol-acid reductoisomerase: ilvC.
Alternative to steps 2-3: (S)-2-Acetolactate => (R)-2,3-Dihydroxy-3-methylbutanoate. (R)-2,3-Dihydroxy-3-methylbutanoate + NADP+ <=> (S)-2-Acetolactate + NADPH + H+ (R04439, EC 1.1.1.86). Catalysed by ketol-acid reductoisomerase: ilvC.
4. (R)-2,3-Dihydroxy-3-methylbutanoate <=> 3-Methyl-2-oxobutanoic acid. (R)-2,3-Dihydroxy-3-methylbutanoate <=> 3-Methyl-2-oxobutanoic acid + H2O (R04441, EC 4.2.1.9). Catalysed by dihydroxy-acid dehydratase: ilvD (SNE25_07760).
5. 3-Methyl-2-oxobutanoic acid <=> L-Valine. L-Valine + 2-Oxoglutarate <=> 3-Methyl-2-oxobutanoic acid + L-Glutamate (R01214, EC 2.6.1.42). Catalysed by branched-chain amino acid aminotransferase: SNE25_27585, SNE25_29580.
6. New starting compound: 2-Oxobutanoate <=> (S)-2-Aceto-2-hydroxybutanoate. Pyruvate + 2-Oxobutanoate <=> (S)-2-Aceto-2-hydroxybutanoate + CO2 (R08648, EC 2.2.1.6). Catalysed by acetolactate synthase I/II/III large subunit: ilvB; acetolactate synthase I/III small subunit: ilvN.
7. (S)-2-Aceto-2-hydroxybutanoate <=> (R)-3-Hydroxy-3-methyl-2-oxopentanoate (R05069, EC 1.1.1.86). Catalysed by ketol-acid reductoisomerase: ilvC.
8. (R)-3-Hydroxy-3-methyl-2-oxopentanoate <=> (R)-2,3-Dihydroxy-3-methylpentanoate. (R)-2,3-Dihydroxy-3-methylpentanoate + NADP+ <=> (R)-3-Hydroxy-3-methyl-2-oxopentanoate + NADPH + H+ (R05068, EC 1.1.1.86). Catalysed by ketol-acid reductoisomerase: ilvC.
9. (R)-2,3-Dihydroxy-3-methylpentanoate <=> (S)-3-Methyl-2-oxopentanoic acid. (R)-2,3-Dihydroxy-3-methylpentanoate <=> (S)-3-Methyl-2-oxopentanoic acid + H2O (R05070, EC 4.2.1.9). Catalysed by dihydroxy-acid dehydratase: ilvD.
10. (S)-3-Methyl-2-oxopentanoic acid <=> L-Isoleucine. L-Isoleucine + 2-Oxoglutarate <=> (S)-3-Methyl-2-oxopentanoic acid + L-Glutamate (R02199, EC 2.6.1.42). Catalysed by branched-chain amino acid aminotransferase: SNE25_27585, SNE25_29580.

[Heme biosynthesis, plants and bacteria, glutamate => heme (module M00121, complete in this genome)]
1. L-Glutamate <=> L-Glutamyl-tRNA(Glu). tRNA(Glu) + L-Glutamate + ATP <=> L-Glutamyl-tRNA(Glu) + Diphosphate + AMP (R05578, EC 6.1.1.17). Catalysed by glutamyl-tRNA synthetase: gltX (SNE25_02600).
2. L-Glutamyl-tRNA(Glu) <=> (S)-4-Amino-5-oxopentanoate. L-Glutamyl-tRNA(Glu) + NADPH + H+ <=> (S)-4-Amino-5-oxopentanoate + tRNA(Glu) + NADP+ (R04109, EC 1.2.1.70). Catalysed by glutamyl-tRNA reductase: hemA (SNE25_07640).
3. (S)-4-Amino-5-oxopentanoate <=> 5-Aminolevulinate. 5-Aminolevulinate <=> (S)-4-Amino-5-oxopentanoate (R02272, EC 5.4.3.8). Catalysed by glutamate-1-semialdehyde 2,1-aminomutase: hemL (SNE25_07660), SNE25_14485.
4. 5-Aminolevulinate <=> Porphobilinogen. 2 5-Aminolevulinate <=> Porphobilinogen + 2 H2O (R00036, EC 4.2.1.24). Catalysed by porphobilinogen synthase: hemB (SNE25_07655).
5. Porphobilinogen <=> Hydroxymethylbilane. 4 Porphobilinogen + H2O <=> Hydroxymethylbilane + 4 Ammonia (R00084, EC 2.5.1.61). Catalysed by hydroxymethylbilane synthase: hemC (SNE25_07650).
6. Hydroxymethylbilane <=> Uroporphyrinogen III. Hydroxymethylbilane <=> Uroporphyrinogen III + H2O (R03165, EC 4.2.1.75). Catalysed by uroporphyrinogen-III synthase: SNE25_06350.
7. Uroporphyrinogen III <=> Coproporphyrinogen III. Uroporphyrinogen III <=> Coproporphyrinogen III + 4 CO2 (R03197, EC 4.1.1.37). Catalysed by uroporphyrinogen decarboxylase: hemE (SNE25_07680).
8. Coproporphyrinogen III <=> Protoporphyrinogen IX. Coproporphyrinogen III + Oxygen <=> Protoporphyrinogen IX + 2 CO2 + 2 H2O (R03220, EC 1.3.3.3). Catalysed by coproporphyrinogen III oxidase: hemF (SNE25_18430).
9. Protoporphyrinogen IX => Protoporphyrin. Protoporphyrinogen IX + 3 Acceptor <=> Protoporphyrin + 3 Reduced acceptor (R12605, EC 1.3.99.-). Catalysed by protoporphyrinogen IX oxidase: hemJ (SNE25_07685).
10. Protoporphyrin <=> Heme. Protoporphyrin + Fe2+ <=> Heme + 2 H+ (R00310, EC 4.98.1.1). Catalysed by protoporphyrin/coproporphyrin ferrochelatase: hemH (SNE25_31715).

[Tryptophan biosynthesis, chorismate => tryptophan (module M00023, complete in this genome)]
1. Chorismate <=> Anthranilate. Chorismate + Ammonia <=> Anthranilate + Pyruvate + H2O (R00985, EC 4.1.3.27). Catalysed by anthranilate synthase component I: SNE25_03010; anthranilate synthase component II: SNE25_03005. Alternatively: Chorismate + L-Glutamine <=> Anthranilate + Pyruvate + L-Glutamate (R00986, EC 4.1.3.27). Catalysed by anthranilate synthase component I: SNE25_03010; anthranilate synthase component II: SNE25_03005.
2. Anthranilate <=> N-(5-Phospho-D-ribosyl)anthranilate. N-(5-Phospho-D-ribosyl)anthranilate + Diphosphate <=> Anthranilate + 5-Phospho-alpha-D-ribose 1-diphosphate (R01073, EC 2.4.2.18). Catalysed by anthranilate phosphoribosyltransferase: trpD (SNE25_11715).
3. N-(5-Phospho-D-ribosyl)anthranilate <=> 1-(2-Carboxyphenylamino)-1-deoxy-D-ribulose 5-phosphate (R03509, EC 5.3.1.24). Catalysed by phosphoribosylanthranilate isomerase: SNE25_11720.
4. 1-(2-Carboxyphenylamino)-1-deoxy-D-ribulose 5-phosphate <=> Indoleglycerol phosphate. 1-(2-Carboxyphenylamino)-1-deoxy-D-ribulose 5-phosphate <=> Indoleglycerol phosphate + CO2 + H2O (R03508, EC 4.1.1.48). Catalysed by indole-3-glycerol phosphate synthase: trpC (SNE25_03000).
5. Indoleglycerol phosphate <=> L-Tryptophan. L-Serine + Indoleglycerol phosphate <=> L-Tryptophan + D-Glyceraldehyde 3-phosphate + H2O (R02722, EC 4.2.1.20). Catalysed by tryptophan synthase alpha chain: trpA (SNE25_11730); tryptophan synthase beta chain: trpB (SNE25_11725).

[Threonine biosynthesis, aspartate => homoserine => threonine (module M00018, complete in this genome)]
1. L-Aspartate <=> 4-Phospho-L-aspartate. ATP + L-Aspartate <=> ADP + 4-Phospho-L-aspartate (R00480, EC 2.7.2.4). Catalysed by aspartate kinase: SNE25_12270, SNE25_16760, SNE25_26915; bifunctional aspartokinase / homoserine dehydrogenase 1: thrA (SNE25_01450).
2. 4-Phospho-L-aspartate <=> L-Aspartate 4-semialdehyde. L-Aspartate 4-semialdehyde + Orthophosphate + NADP+ <=> 4-Phospho-L-aspartate + NADPH + H+ (R02291, EC 1.2.1.11). Catalysed by aspartate-semialdehyde dehydrogenase: SNE25_31685.
3. L-Aspartate 4-semialdehyde <=> L-Homoserine. L-Homoserine + NAD+ <=> L-Aspartate 4-semialdehyde + NADH + H+ (R01773, EC 1.1.1.3). Catalysed by homoserine dehydrogenase: SNE25_18505; bifunctional aspartokinase / homoserine dehydrogenase 1: thrA. Alternatively: L-Homoserine + NADP+ <=> L-Aspartate 4-semialdehyde + NADPH + H+ (R01775, EC 1.1.1.3). Catalysed by homoserine dehydrogenase: SNE25_18505; bifunctional aspartokinase / homoserine dehydrogenase 1: thrA.
4. L-Homoserine <=> O-Phospho-L-homoserine. ATP + L-Homoserine <=> ADP + O-Phospho-L-homoserine (R01771, EC 2.7.1.39). Catalysed by homoserine kinase: SNE25_01445.
5. O-Phospho-L-homoserine <=> L-Threonine. O-Phospho-L-homoserine + H2O <=> L-Threonine + Orthophosphate (R01466, EC 4.2.3.1). Catalysed by threonine synthase: thrC (SNE25_01440), SNE25_19150.

[Leucine biosynthesis, 2-oxoisovalerate => 2-oxoisocaproate (module M00432, complete in this genome)]
1. 3-Methyl-2-oxobutanoic acid + Acetyl-CoA <=> alpha-Isopropylmalate. alpha-Isopropylmalate + CoA <=> Acetyl-CoA + 3-Methyl-2-oxobutanoic acid + H2O (R01213, EC 2.3.3.13). Catalysed by 2-isopropylmalate synthase: SNE25_07720.
2. alpha-Isopropylmalate <=> (2R,3S)-3-Isopropylmalate. alpha-Isopropylmalate <=> 2-Isopropylmaleate + H2O (R03968, EC 4.2.1.33). Catalysed by 3-isopropylmalate/(R)-2-methylmalate dehydratase large subunit: leuC (SNE25_07740); 3-isopropylmalate/(R)-2-methylmalate dehydratase small subunit: leuD (SNE25_07735). Then: (2R,3S)-3-Isopropylmalate <=> 2-Isopropylmaleate + H2O (R04001, EC 4.2.1.33). Catalysed by 3-isopropylmalate/(R)-2-methylmalate dehydratase large subunit: leuC; 3-isopropylmalate/(R)-2-methylmalate dehydratase small subunit: leuD.
3. (2R,3S)-3-Isopropylmalate => 4-Methyl-2-oxopentanoate. (2R,3S)-3-Isopropylmalate + NAD+ <=> (2S)-2-Isopropyl-3-oxosuccinate + NADH + H+ (R04426, EC 1.1.1.85). Catalysed by 3-isopropylmalate dehydrogenase: leuB (SNE25_07730). Then: 4-Methyl-2-oxopentanoate + CO2 <=> (2S)-2-Isopropyl-3-oxosuccinate (R01652). Non-enzymatic.

[dTDP-L-Rha biosynthesis, Glc-1P => dTDP-L-Rha (module M00793, complete in this genome)]
1. D-Glucose 1-phosphate <=> dTDP-glucose. dTTP + D-Glucose 1-phosphate <=> Diphosphate + dTDP-glucose (R02328, EC 2.7.7.24). Catalysed by glucose-1-phosphate thymidylyltransferase: rfbA (SNE25_09870).
2. dTDP-glucose <=> dTDP-4-oxo-6-deoxy-D-glucose. dTDP-glucose <=> dTDP-4-oxo-6-deoxy-D-glucose + H2O (R06513, EC 4.2.1.46). Catalysed by dTDP-glucose 4,6-dehydratase: SNE25_24245, SNE25_31765, rfbB (SNE25_31775).
3. dTDP-4-oxo-6-deoxy-D-glucose <=> dTDP-4-dehydro-beta-L-rhamnose (R06514, EC 5.1.3.13). Catalysed by dTDP-4-dehydrorhamnose 3,5-epimerase: rfbC (SNE25_09860).
4. dTDP-4-dehydro-beta-L-rhamnose <=> dTDP-L-rhamnose. dTDP-L-rhamnose + NADP+ <=> dTDP-4-dehydro-beta-L-rhamnose + NADPH + H+ (R02777, EC 1.1.1.133). Catalysed by dTDP-4-dehydrorhamnose reductase: SNE25_09815, rfbD (SNE25_09865).

[Astaxanthin biosynthesis, beta-carotene => astaxanthin (module M01044, complete in this genome)]
1. beta-Carotene <=> Echinenone. beta-Carotene + 2 Reduced acceptor + 2 Oxygen <=> Echinenone + 2 Acceptor + 3 H2O (R05345, EC 1.14.99.63). Catalysed by beta-carotene/zeaxanthin 4-ketolase: SNE25_31725.
2. Echinenone <=> Canthaxanthin. Echinenone + 2 Reduced acceptor + 2 Oxygen <=> Canthaxanthin + 2 Acceptor + 3 H2O (R07563, EC 1.14.99.63). Catalysed by beta-carotene/zeaxanthin 4-ketolase: SNE25_31725.
3. Canthaxanthin <=> Phoenicoxanthin. Canthaxanthin + 2 Reduced ferredoxin + H+ + Oxygen <=> Phoenicoxanthin + 2 Oxidized ferredoxin + H2O (R07568, EC 1.14.15.24). Catalysed by beta-carotene 3-hydroxylase: SNE25_06470.
4. Phoenicoxanthin <=> Astaxanthin. Phoenicoxanthin + 2 Reduced ferredoxin + H+ + Oxygen <=> Astaxanthin + 2 Oxidized ferredoxin + H2O (R07572, EC 1.14.15.24). Catalysed by beta-carotene 3-hydroxylase: SNE25_06470.

[Cysteine biosynthesis, serine => cysteine (module M00021, complete in this genome)]
1. L-Serine <=> O-Acetyl-L-serine. L-Serine + Acetyl-CoA <=> O-Acetyl-L-serine + CoA (R00586, EC 2.3.1.30). Catalysed by serine O-acetyltransferase: epsC (SNE25_01600), SNE25_09100.
2. O-Acetyl-L-serine + Hydrogen sulfide <=> L-Cysteine. O-Acetyl-L-serine + Hydrogen sulfide <=> L-Cysteine + Acetate (R00897, EC 2.5.1.47). Catalysed by cysteine synthase: SNE25_04015.

[Riboflavin biosynthesis, plants and bacteria, GTP => riboflavin/FMN/FAD (module M00125, partly present)]
1. GTP <=> 2,5-Diamino-6-(5-phospho-D-ribosylamino)pyrimidin-4(3H)-one. GTP + 4 H2O <=> Formate + 2,5-Diamino-6-(5-phospho-D-ribosylamino)pyrimidin-4(3H)-one + 2 Orthophosphate (R00425, EC 3.5.4.25). Catalysed by 3,4-dihydroxy 2-butanone 4-phosphate synthase / GTP cyclohydrolase II: SNE25_30130.
2. 2,5-Diamino-6-(5-phospho-D-ribosylamino)pyrimidin-4(3H)-one <=> 5-Amino-6-(5'-phosphoribosylamino)uracil. 2,5-Diamino-6-(5-phospho-D-ribosylamino)pyrimidin-4(3H)-one + H2O <=> 5-Amino-6-(5'-phosphoribosylamino)uracil + Ammonia (R03459, EC 3.5.4.26). Catalysed by diaminohydroxyphosphoribosylaminopyrimidine deaminase / 5-amino-6-(5-phosphoribosylamino)uracil reductase: ribD (SNE25_21730).
3. 5-Amino-6-(5'-phosphoribosylamino)uracil <=> 5-Amino-6-(5'-phospho-D-ribitylamino)uracil. 5-Amino-6-(5'-phospho-D-ribitylamino)uracil + NADP+ <=> 5-Amino-6-(5'-phosphoribosylamino)uracil + NADPH + H+ (R03458, EC 1.1.1.193). Catalysed by diaminohydroxyphosphoribosylaminopyrimidine deaminase / 5-amino-6-(5-phosphoribosylamino)uracil reductase: ribD.
4. 5-Amino-6-(5'-phospho-D-ribitylamino)uracil <=> 5-Amino-6-(1-D-ribitylamino)uracil. Reaction R07280. No gene is listed for this step.
5. New starting compound: D-Ribulose 5-phosphate <=> L-3,4-Dihydroxybutan-2-one 4-phosphate. D-Ribulose 5-phosphate <=> L-3,4-Dihydroxybutan-2-one 4-phosphate + Formate (R07281, EC 4.1.99.12). Catalysed by 3,4-dihydroxy 2-butanone 4-phosphate synthase / GTP cyclohydrolase II: SNE25_30130.
6. 5-Amino-6-(1-D-ribitylamino)uracil + L-3,4-Dihydroxybutan-2-one 4-phosphate <=> 6,7-Dimethyl-8-(D-ribityl)lumazine. 5-Amino-6-(1-D-ribitylamino)uracil + L-3,4-Dihydroxybutan-2-one 4-phosphate <=> 6,7-Dimethyl-8-(D-ribityl)lumazine + 2 H2O + Orthophosphate (R04457, EC 2.5.1.78). Catalysed by 6,7-dimethyl-8-ribityllumazine synthase: ribH (SNE25_05595).
7. 6,7-Dimethyl-8-(D-ribityl)lumazine <=> Riboflavin. 2 6,7-Dimethyl-8-(D-ribityl)lumazine <=> Riboflavin + 5-Amino-6-(1-D-ribitylamino)uracil (R00066, EC 2.5.1.9). Catalysed by riboflavin synthase: SNE25_14640.
8. Riboflavin <=> FMN. ATP + Riboflavin <=> ADP + FMN (R00549, EC 2.7.1.26). Catalysed by riboflavin kinase / FMN adenylyltransferase: SNE25_31040.
9. FMN <=> FAD. ATP + FMN <=> Diphosphate + FAD (R00161, EC 2.7.7.2). Catalysed by riboflavin kinase / FMN adenylyltransferase: SNE25_31040.

[Histidine biosynthesis, PRPP => histidine (module M00026, partly present)]
1. 5-Phospho-alpha-D-ribose 1-diphosphate <=> 1-(5-Phospho-D-ribosyl)-ATP. 1-(5-Phospho-D-ribosyl)-ATP + Diphosphate <=> ATP + 5-Phospho-alpha-D-ribose 1-diphosphate (R01071, EC 2.4.2.17). Catalysed by ATP phosphoribosyltransferase: hisG (SNE25_22760).
2. 1-(5-Phospho-D-ribosyl)-ATP <=> Phosphoribosyl-AMP. Reaction R04035. No gene is listed for this step.
3. Phosphoribosyl-AMP <=> 5-(5-Phospho-D-ribosylaminoformimino)-1-(5-phosphoribosyl)-imidazole-4-carboxamide. Reaction R04037. No gene is listed for this step.
4. 5-(5-Phospho-D-ribosylaminoformimino)-1-(5-phosphoribosyl)-imidazole-4-carboxamide <=> N-(5'-Phospho-D-1'-ribulosylformimino)-5-amino-1-(5''-phospho-D-ribosyl)-4-imidazolecarboxamide (R04640, EC 5.3.1.16). Catalysed by phosphoribosylformimino-5-aminoimidazole carboxamide ribotide isomerase: SNE25_22785.
5. N-(5'-Phospho-D-1'-ribulosylformimino)-5-amino-1-(5''-phospho-D-ribosyl)-4-imidazolecarboxamide <=> D-erythro-1-(Imidazol-4-yl)glycerol 3-phosphate. N-(5'-Phospho-D-1'-ribulosylformimino)-5-amino-1-(5''-phospho-D-ribosyl)-4-imidazolecarboxamide + L-Glutamine <=> D-erythro-1-(Imidazol-4-yl)glycerol 3-phosphate + 1-(5'-Phosphoribosyl)-5-amino-4-imidazolecarboxamide + L-Glutamate (R04558, EC 4.3.2.10). Catalysed by imidazole glycerol-phosphate synthase subunit HisF: hisF (SNE25_22790); imidazole glycerol-phosphate synthase subunit HisH: hisH (SNE25_22780).
6. D-erythro-1-(Imidazol-4-yl)glycerol 3-phosphate <=> 3-(Imidazol-4-yl)-2-oxopropyl phosphate. D-erythro-1-(Imidazol-4-yl)glycerol 3-phosphate <=> 3-(Imidazol-4-yl)-2-oxopropyl phosphate + H2O (R03457, EC 4.2.1.19). Catalysed by imidazoleglycerol-phosphate dehydratase / histidinol-phosphatase: hisB (SNE25_22775).
7. 3-(Imidazol-4-yl)-2-oxopropyl phosphate <=> L-Histidinol phosphate. L-Histidinol phosphate + 2-Oxoglutarate <=> 3-(Imidazol-4-yl)-2-oxopropyl phosphate + L-Glutamate (R03243, EC 2.6.1.9). Catalysed by histidinol-phosphate aminotransferase: hisC (SNE25_22770).
8. L-Histidinol phosphate <=> L-Histidinol. L-Histidinol phosphate + H2O <=> L-Histidinol + Orthophosphate (R03013, EC 3.1.3.15). Catalysed by imidazoleglycerol-phosphate dehydratase / histidinol-phosphatase: hisB.
9. L-Histidinol <=> L-Histidinal. L-Histidinol + NAD+ <=> L-Histidinal + NADH + H+ (R03012, EC 1.1.1.23). Catalysed by histidinol dehydrogenase: hisD (SNE25_22765).
10. L-Histidinal <=> L-Histidine. L-Histidinal + H2O + NAD+ <=> L-Histidine + NADH + H+ (R01163, EC 1.1.1.23). Catalysed by histidinol dehydrogenase: hisD.

[C5 isoprenoid biosynthesis, non-mevalonate pathway (module M00096, partly present)]
1. D-Glyceraldehyde 3-phosphate + Pyruvate <=> 1-Deoxy-D-xylulose 5-phosphate. Pyruvate + D-Glyceraldehyde 3-phosphate <=> 1-Deoxy-D-xylulose 5-phosphate + CO2 (R05636, EC 2.2.1.7). Catalysed by 1-deoxy-D-xylulose-5-phosphate synthase: dxs (SNE25_29840).
2. 1-Deoxy-D-xylulose 5-phosphate <=> 2-C-Methyl-D-erythritol 4-phosphate. 2-C-Methyl-D-erythritol 4-phosphate + NADP+ <=> 1-Deoxy-D-xylulose 5-phosphate + NADPH + H+ (R05688, EC 1.1.1.267). Catalysed by 1-deoxy-D-xylulose-5-phosphate reductoisomerase: SNE25_15095.
3. 2-C-Methyl-D-erythritol 4-phosphate <=> 4-(Cytidine 5'-diphospho)-2-C-methyl-D-erythritol. 2-C-Methyl-D-erythritol 4-phosphate + CTP <=> 4-(Cytidine 5'-diphospho)-2-C-methyl-D-erythritol + Diphosphate (R05633, EC 2.7.7.60). Catalysed by 2-C-methyl-D-erythritol 4-phosphate cytidylyltransferase: SNE25_14380.
4. 4-(Cytidine 5'-diphospho)-2-C-methyl-D-erythritol <=> 2-Phospho-4-(cytidine 5'-diphospho)-2-C-methyl-D-erythritol. 4-(Cytidine 5'-diphospho)-2-C-methyl-D-erythritol + ATP <=> 2-Phospho-4-(cytidine 5'-diphospho)-2-C-methyl-D-erythritol + ADP (R05634, EC 2.7.1.148). Catalysed by 4-diphosphocytidyl-2-C-methyl-D-erythritol kinase: ispE (SNE25_24815).
5. 2-Phospho-4-(cytidine 5'-diphospho)-2-C-methyl-D-erythritol <=> 2-C-Methyl-D-erythritol 2,4-cyclodiphosphate. 2-Phospho-4-(cytidine 5'-diphospho)-2-C-methyl-D-erythritol <=> 2-C-Methyl-D-erythritol 2,4-cyclodiphosphate + CMP (R05637, EC 4.6.1.12). Catalysed by 2-C-methyl-D-erythritol 2,4-cyclodiphosphate synthase: ispF (SNE25_31125).
6. 2-C-Methyl-D-erythritol 2,4-cyclodiphosphate <=> 1-Hydroxy-2-methyl-2-butenyl 4-diphosphate. 2-C-Methyl-D-erythritol 2,4-cyclodiphosphate + 2 Reduced ferredoxin <=> 1-Hydroxy-2-methyl-2-butenyl 4-diphosphate + H2O + 2 Oxidized ferredoxin (R08689, EC 1.17.7.1). Catalysed by (E)-4-hydroxy-3-methylbut-2-enyl-diphosphate synthase: ispG (SNE25_07585). Alternatively: 1-Hydroxy-2-methyl-2-butenyl 4-diphosphate + H2O + Oxidized flavodoxin <=> 2-C-Methyl-D-erythritol 2,4-cyclodiphosphate + Reduced flavodoxin (R10859, EC 1.17.7.3). Catalysed by (E)-4-hydroxy-3-methylbut-2-enyl-diphosphate synthase: ispG.
7. 1-Hydroxy-2-methyl-2-butenyl 4-diphosphate <=> Isopentenyl diphosphate. 1-Hydroxy-2-methyl-2-butenyl 4-diphosphate + 2 Reduced ferredoxin + 2 H+ <=> Isopentenyl diphosphate + 2 Oxidized ferredoxin + H2O (R05884, EC 1.17.7.4). Catalysed by 4-hydroxy-3-methylbut-2-en-1-yl diphosphate reductase: SNE25_31730.
8. Isopentenyl diphosphate <=> Dimethylallyl diphosphate. Reaction R01123. No gene is listed for this step.

[Lysine biosynthesis, DAP aminotransferase pathway, aspartate => lysine (module M00527, partly present)]
1. L-Aspartate <=> 4-Phospho-L-aspartate. Reaction R00480 (SNE25_12270, SNE25_16760, SNE25_26915, thrA), as in step 1 of module M00018.
2. 4-Phospho-L-aspartate <=> L-Aspartate 4-semialdehyde. Reaction R02291 (SNE25_31685), as in step 2 of module M00018.
3. L-Aspartate 4-semialdehyde <=> (2S,4S)-4-Hydroxy-2,3,4,5-tetrahydrodipicolinate. L-Aspartate 4-semialdehyde + Pyruvate <=> (2S,4S)-4-Hydroxy-2,3,4,5-tetrahydrodipicolinate + H2O (R10147, EC 4.3.3.7). Catalysed by 4-hydroxy-tetrahydrodipicolinate synthase: dapA (SNE25_07975), SNE25_12010, SNE25_14440, SNE25_23970.
4. (2S,4S)-4-Hydroxy-2,3,4,5-tetrahydrodipicolinate <=> 2,3,4,5-Tetrahydrodipicolinate. 2,3,4,5-Tetrahydrodipicolinate + NAD+ + H2O <=> (2S,4S)-4-Hydroxy-2,3,4,5-tetrahydrodipicolinate + NADH + H+ (R04198, EC 1.17.1.8). Catalysed by 4-hydroxy-tetrahydrodipicolinate reductase: dapB (SNE25_06050). Alternatively: 2,3,4,5-Tetrahydrodipicolinate + NADP+ + H2O <=> (2S,4S)-4-Hydroxy-2,3,4,5-tetrahydrodipicolinate + NADPH + H+ (R04199, EC 1.17.1.8). Catalysed by 4-hydroxy-tetrahydrodipicolinate reductase: dapB.
5. 2,3,4,5-Tetrahydrodipicolinate <=> LL-2,6-Diaminoheptanedioate. Reaction R07613. No gene is listed for this step.
6. LL-2,6-Diaminoheptanedioate <=> meso-2,6-Diaminoheptanedioate (R02735, EC 5.1.1.7). Catalysed by diaminopimelate epimerase: dapF (SNE25_02550).
7. meso-2,6-Diaminoheptanedioate <=> L-Lysine. meso-2,6-Diaminoheptanedioate <=> L-Lysine + CO2 (R00451, EC 4.1.1.20). Catalysed by diaminopimelate decarboxylase: lysA (SNE25_26910).

[Shikimate pathway, phosphoenolpyruvate + erythrose-4P => chorismate (module M00022, partly present)]
1. Phosphoenolpyruvate + D-Erythrose 4-phosphate <=> 2-Dehydro-3-deoxy-D-arabino-heptonate 7-phosphate. Reaction R01826. No gene is listed for this step.
2. 2-Dehydro-3-deoxy-D-arabino-heptonate 7-phosphate <=> 3-Dehydroquinate. 2-Dehydro-3-deoxy-D-arabino-heptonate 7-phosphate <=> 3-Dehydroquinate + Orthophosphate (R03083, EC 4.2.3.4). Catalysed by 3-dehydroquinate synthase: aroB (SNE25_20805).
3. 3-Dehydroquinate <=> 3-Dehydroshikimate. 3-Dehydroquinate <=> 3-Dehydroshikimate + H2O (R03084, EC 4.2.1.10). Catalysed by 3-dehydroquinate dehydratase II: aroQ (SNE25_21750).
4. 3-Dehydroshikimate <=> Shikimate. Reaction R02413. No gene is listed for this step.
5. Shikimate <=> Shikimate 3-phosphate. ATP + Shikimate <=> ADP + Shikimate 3-phosphate (R02412, EC 2.7.1.71). Catalysed by shikimate kinase: SNE25_31575.
6. Shikimate 3-phosphate <=> 5-O-(1-Carboxyvinyl)-3-phosphoshikimate. Phosphoenolpyruvate + Shikimate 3-phosphate <=> Orthophosphate + 5-O-(1-Carboxyvinyl)-3-phosphoshikimate (R03460, EC 2.5.1.19). Catalysed by 3-phosphoshikimate 1-carboxyvinyltransferase: aroA (SNE25_20825).
7. 5-O-(1-Carboxyvinyl)-3-phosphoshikimate <=> Chorismate. 5-O-(1-Carboxyvinyl)-3-phosphoshikimate <=> Chorismate + Orthophosphate (R01714, EC 4.2.3.5). Catalysed by chorismate synthase: aroC (SNE25_20830).

[Ubiquinone biosynthesis, prokaryotes, chorismate (+ polyprenyl-PP) => ubiquinol (module M00117, partly present)]
1. Chorismate <=> 4-Hydroxybenzoate. Reaction R01302. No gene is listed for this step.
2. 4-Hydroxybenzoate + all-trans-Polyprenyl diphosphate <=> 4-Hydroxy-3-polyprenylbenzoate. all-trans-Polyprenyl diphosphate + 4-Hydroxybenzoate <=> 4-Hydroxy-3-polyprenylbenzoate + Diphosphate (R05000, EC 2.5.1.39). Catalysed by 4-hydroxybenzoate polyprenyltransferase: SNE25_10265.
3. 4-Hydroxy-3-polyprenylbenzoate <=> 2-Polyprenylphenol. 2-Polyprenylphenol + CO2 <=> 4-Hydroxy-3-polyprenylbenzoate (R04985, EC 4.1.1.98). Catalysed by 4-hydroxy-3-polyprenylbenzoate decarboxylase: SNE25_08045; flavin prenyltransferase: SNE25_21685.
4. 2-Polyprenylphenol <=> 2-Polyprenyl-6-hydroxyphenol. Reaction R08768. No gene is listed for this step.
5. 2-Polyprenyl-6-hydroxyphenol <=> 2-Polyprenyl-6-methoxyphenol. 2-Polyprenyl-6-hydroxyphenol + S-Adenosyl-L-methionine <=> 2-Polyprenyl-6-methoxyphenol + S-Adenosyl-L-homocysteine (R08769, EC 2.1.1.222). Catalysed by 2-polyprenyl-6-hydroxyphenyl methylase / 3-demethylubiquinone-9 3-methyltransferase: ubiG (SNE25_12075).
6. 2-Polyprenyl-6-methoxyphenol <=> 2-Methoxy-6-all-trans-polyprenyl-1,4-benzoquinol. Reaction R12658. No gene is listed for this step.
7. 2-Methoxy-6-all-trans-polyprenyl-1,4-benzoquinol <=> 5-Methoxy-2-methyl-3-(all-trans-polyprenyl)benzene-1,4-diol. S-Adenosyl-L-methionine + 2-Methoxy-6-all-trans-polyprenyl-1,4-benzoquinol <=> S-Adenosyl-L-homocysteine + 5-Methoxy-2-methyl-3-(all-trans-polyprenyl)benzene-1,4-diol (R09737, EC 2.1.1.201). Catalysed by demethylmenaquinone methyltransferase / 2-methoxy-6-polyprenyl-1,4-benzoquinol methylase: ubiE (SNE25_10290).
8. 5-Methoxy-2-methyl-3-(all-trans-polyprenyl)benzene-1,4-diol <=> 3-Demethylubiquinol. Reaction R12067. No gene is listed for this step.
9. 3-Demethylubiquinol <=> Ubiquinol. S-Adenosyl-L-methionine + 3-Demethylubiquinol <=> S-Adenosyl-L-homocysteine + Ubiquinol (R12657, EC 2.1.1.64). Catalysed by 2-polyprenyl-6-hydroxyphenyl methylase / 3-demethylubiquinone-9 3-methyltransferase: ubiG.

[Trehalose biosynthesis, D-glucose-1P => trehalose (module M00565, partly present)]
1. D-Glucose 1-phosphate <=> ADP-glucose. ATP + D-Glucose 1-phosphate <=> Diphosphate + ADP-glucose (R00948, EC 2.7.7.27). Catalysed by glucose-1-phosphate adenylyltransferase: SNE25_01285.
2. ADP-glucose <=> Amylose. ADP-glucose + Amylose <=> ADP + Amylose (R02421, EC 2.4.1.21). Catalysed by starch synthase: SNE25_01290, SNE25_05470.
3. Amylose <=> Starch (R02110, EC 2.4.1.18). Catalysed by 1,4-alpha-glucan branching enzyme: glgB (SNE25_27125).
4. Starch <=> Maltodextrin. Starch + n H2O <=> (n+1) Maltodextrin (R11261, EC 3.2.1.68). Catalysed by isoamylase: glgX (SNE25_21600).
5. Maltodextrin <=> 1-alpha-D-[(1->4)-alpha-D-Glucosyl](n-1)-alpha-D-glucopyranoside. Reaction R01824. No gene is listed for this step.
6. 1-alpha-D-[(1->4)-alpha-D-Glucosyl](n-1)-alpha-D-glucopyranoside <=> alpha,alpha-Trehalose. 1-alpha-D-[(1->4)-alpha-D-Glucosyl](n-1)-alpha-D-glucopyranoside + H2O <=> alpha,alpha-Trehalose + Maltodextrin (R11256, EC 3.2.1.141). Catalysed by maltooligosyltrehalose trehalohydrolase: treZ (SNE25_21605).

[Pantothenate biosynthesis, valine/L-aspartate => pantothenate (module M00119, partly present)]
1. L-Valine <=> 3-Methyl-2-oxobutanoic acid. Reaction R01214 (SNE25_27585, SNE25_29580), as in step 5 of module M00019.
2. 3-Methyl-2-oxobutanoic acid <=> 2-Dehydropantoate. 5,10-Methylenetetrahydrofolate + 3-Methyl-2-oxobutanoic acid + H2O <=> Tetrahydrofolate + 2-Dehydropantoate (R01226, EC 2.1.2.11). Catalysed by 3-methyl-2-oxobutanoate hydroxymethyltransferase: panB (SNE25_06640).
3. 2-Dehydropantoate <=> (R)-Pantoate. Reaction R02472. No gene is listed for this step.
